AGORA2 Escherichia coli 4 0967: Phenylpropanoid biosynthesis
Organism: Escherichia coli 4 0967
4 reactions and 2 genes.

1. Coniferyl aldehyde:NADP oxidoreductase
   Coniferaldehyde + H2O + NADP+ <=> Ferulate + 2 H+ + NADPH  (cytosol)
   Genes: WP_000173200.1 or EC40967_RS27615

2. Coniferyl aldehyde:NAD oxidoreductase
   Coniferaldehyde + H2O + NAD+ <=> Ferulate + 2 H+ + NADH  (cytosol)
   Genes: WP_000173200.1 or EC40967_RS27615

3. sinapoyl aldehyde:NADP oxidoreductase
   H2O + NADP+ + Sinapaldehyde <=> 2 H+ + NADPH + Sinapate  (cytosol)
   Genes: WP_000173200.1 or EC40967_RS27615

4. sinapoyl aldehyde:NAD oxidoreductase
   H2O + NAD+ + Sinapaldehyde <=> 2 H+ + NADH + Sinapate  (cytosol)
   Genes: EC40967_RS27615 or WP_000173200.1

Genes: WP_000173200.1, EC40967_RS27615